Folate metabolism in Acinetobacter junii NIPH 182
Subsystem of AGORA2 Acinetobacter junii NIPH 182, a genome-scale metabolic model of Acinetobacter junii NIPH 182, version 2.01. It holds 30 reactions and 32 genes.

reaction | equation | compartment | EC | gene rule | PMID
ADCS: 4-amino-4-deoxychorismate synthase | chorismate + L-glutamine → 4-amino-4-deoxychorismate + L-glutamate | cytosol | 2.6.1.85 | 1217665.3.2267_21.peg or 1217665.3.875_22.peg | -
ADCL: 4-aminobenzoate synthase | 4-amino-4-deoxychorismate → 4-Aminobenzoate + H+ + Pyruvate | cytosol | 4.1.3.38 | 1217665.3.1241.peg | -
DHPS: dihydropteroate synthase | 2-Amino-4-hydroxy-6-hydroxymethyl-7,8-dihydropteridine + 4-Aminobenzoate → Dihydropteroate + H2O | cytosol | 2.5.1.15 | WP_004956033.1 or F949_RS12545 | -
DHFS: dihydrofolate synthase | ATP + Dihydropteroate + L-glutamate → ADP + 7,8-Dihydrofolate + H+ + phosphate | cytosol | 6.3.2.12 | 1217665.3.232_11_19.peg | -
DHFOR2: dihydrofolate reductase | 7,8-Dihydrofolate + NADP+ ⇌ Folate + NADPH | cytosol | 1.5.1.3 | F949_RS15635 | -
DHFR: Dihydrofolate Reductase | 7,8-Dihydrofolate + H+ + NADPH ⇌ NADP+ + 5,6,7,8-Tetrahydrofolate | cytosol | 1.5.1.3 | 1217665.3.3066_12.peg | -
5MTHFGLUNFT: 5-Formyltetrahydrofolate:L-glutamate N-formiminotransferase | 5-formyltetrahydrofolate(2-) + L-glutamate ⇌ H+ + N-Formyl-L-glutamate + 5,6,7,8-Tetrahydrofolate | cytosol | - | F949_RS02260 or WP_004951065.1 | -
FPGS_tm: TetrahydrofolateL-glutamate gamma-ligase (ADP-forming) | ATP + L-glutamate + 5,6,7,8-Tetrahydrofolate → ADP + H+ + phosphate + Tetrahydrofolyl-[Glu](2) | cytosol | 6.3.2.17 | 1217665.3.232_11_19.peg | -
GLUFORT: Glutamate formiminotransferase (EC 2.1.2.5) @ Glutamate formyltransferase | 5-Formiminotetrahydrofolate + L-glutamate ⇌ N-Formimidoyl-L-glutamate + H+ + 5,6,7,8-Tetrahydrofolate | cytosol | 2.1.2.5 | F949_RS02260 or WP_004951065.1 | -
GLYCL: Glycine Cleavage System | Glycine + NAD+ + 5,6,7,8-Tetrahydrofolate → CO2 + 5,10-Methylenetetrahydrofolate + NADH + Ammonium | cytosol | 2.1.2.10 | F949_RS06140 or WP_004952945.1 | -
METFR: methylenetetrahydrofolate reductase NADPH2 | 5-Methyltetrahydrofolate + NADP+ ⇌ 2 H+ + 5,10-Methylenetetrahydrofolate + NADPH | cytosol | 1.5.1.20 | F949_RS11455 | -
MTHFD: Methylenetetrahydrofolate Dehydrogenase (NADP) | 5,10-Methylenetetrahydrofolate + NADP+ ⇌ 5,10-Methenyltetrahydrofolate + NADPH | cytosol | 1.5.1.5 | F949_RS12765 and F949_RS12765 | -
FOMETR: aminomethyltransferase | 5-formyltetrahydrofolate(2-) + H+ ⇌ H2O + 5,10-Methenyltetrahydrofolate | cytosol | - | F949_RS06140 or WP_004952945.1 | -
MTHFC: Methenyltetrahydrofolate Cyclohydrolase | H2O + 5,10-Methenyltetrahydrofolate ⇌ 10-Formyltetrahydrofolate + H+ | cytosol | 3.5.4.9 | F949_RS12765 and F949_RS12765 | -
FPGS7: Folylpolyglutamate Synthetase (10Fthf) | 10-Formyltetrahydrofolate + ATP + 4 L-glutamate → 10-formyltetrahydrofolate-[Glu](5) + ADP + 3 H2O + H+ + phosphate | cytosol | 6.3.2.17 | F949_RS01245 and F949_RS01245 | -
FTHFD: formyltetrahydrofolate deformylase | 10-Formyltetrahydrofolate + H2O → Formate + H+ + 5,6,7,8-Tetrahydrofolate | cytosol | 3.5.1.10 | purU or F949_RS15600 | -
FDHFL: Formate:dihydrofolate ligase (ADP-forming) | ATP + 7,8-Dihydrofolate + Formate ⇌ 10-Formyldihydrofolate + ADP + phosphate | cytosol | - | WP_004913508.1 | -
THFHL: rxn03005 | N2-Formyl-N1-(5-phospho-D-ribosyl)glycinamide + 2 H+ + 5,6,7,8-Tetrahydrofolate ⇌ N1-(5-Phospho-D-ribosyl)glycinamide + H2O + 5,10-Methenyltetrahydrofolate | cytosol | - | WP_004952945.1 or F949_RS06140 | -
FOLD3: dihydropteroate synthase | 2-Amino-4-hydroxy-6-hydroxymethyl-7,8-dihydropteridine diphosphate + 4-Aminobenzoate → Dihydropteroate + Diphosphate | cytosol | 2.5.1.15 | 1217665.3.2458.peg | -
AKP1: alkaline phosphatase (Dihydroneopterin) | 7,8-dihydroneopterin 3-triphosphate(4-) + 3 H2O → Dihydroneopterin + 2 H+ + 3 phosphate | cytosol | 3.1.3.1 | F949_RS10045 or F949_RS14325 or F949_RS15740 | -
DHNPA: dihydroneopterin aldolase | Dihydroneopterin → 2-Amino-4-hydroxy-6-hydroxymethyl-7,8-dihydropteridine + glycolaldehyde | cytosol | 4.1.2.25 | 1217665.3.1636_7.peg | -
HPPK: 2-amino-4-hydroxy-6-hydroxymethyldihydropteridine diphosphokinase | 2-Amino-4-hydroxy-6-hydroxymethyl-7,8-dihydropteridine + ATP → 2-Amino-4-hydroxy-6-hydroxymethyl-7,8-dihydropteridine diphosphate + AMP + H+ | cytosol | 2.7.6.3 | 1217665.3.1637.peg or 1217665.3.2402.peg | -
DAPMDH: Meso-diaminopimelate D-dehydrogenase | meso-2,6-Diaminoheptanedioate + H2O + NADP+ ⇌ H+ + L-2-Amino-6-oxopimelate + NADPH + Ammonium | cytosol | 1.4.1.16 | 1217665.3.1163.peg | -
DNTPPA: Dihydroneopterin triphosphate pyrophosphatase | 7,8-dihydroneopterin 3-triphosphate(4-) + H2O → Dihydroneopterin monophosphate + H+ + Diphosphate | cytosol | 3.6.1.- | - | -
DNMPPA: Dihydroneopterin monophosphate dephosphorylase | Dihydroneopterin monophosphate + H2O → Dihydroneopterin + phosphate | cytosol | 3.6.1.- | - | -
FTHFCL: 5-Formethyltetrahydrofolate Cyclo-Ligase | 5-formyltetrahydrofolate(2-) + ATP → ADP + 5,10-Methenyltetrahydrofolate + phosphate | cytosol | 6.3.3.2 | (F949_RS13245 or WP_004956313.1) or (WP_004955026.1 or WP_004951797.1) | -
r0120: GTP 7, 8-8, 9-Dihydrolase | GTP + H2O → Formamidopyrimidine nucleoside triphosphate | cytosol | 3.5.4.16 | F949_RS11605 or F949_RS07365 | -
r0775: Formamidopyrimidine Nucleoside Triphosphate 7, 8-8, 9-Dihydrolase | Formamidopyrimidine nucleoside triphosphate + H2O → 2,5-Diaminopyrimidine nucleoside triphosphate + Formate + H+ | cytosol | 3.5.4.16 | F949_RS11605 or F949_RS07365 | -
r0777: GTP 7, 8-8, 9-Dihydrolase | 2,5-Diaminopyrimidine nucleoside triphosphate → 2,5-Diamino-6-(5-triphosphoryl-3,4-trihydroxy-2-oxopentyl)- amino-4-oxopyrimidine | cytosol | 3.5.4.16 | F949_RS11605 or F949_RS07365 | -
r0708: 2-Amino-4-Hydroxy-6- (Erythro-1, 2, 3-Trihydroxypropyl) Dihydropteridine Triphosphate 7, 8-8, 9-Dihydrolase | 7,8-dihydroneopterin 3-triphosphate(4-) + H2O → 2,5-Diamino-6-(5-triphosphoryl-3,4-trihydroxy-2-oxopentyl)- amino-4-oxopyrimidine | cytosol | 3.5.4.16 | F949_RS11605 or F949_RS07365 | -

Genes: F949_RS02260, WP_004951065.1, 1217665.3.1241.peg, 1217665.3.2267_21.peg, 1217665.3.875_22.peg, F949_RS10045, F949_RS14325, F949_RS15740, 1217665.3.1163.peg, F949_RS15635, 1217665.3.3066_12.peg, 1217665.3.232_11_19.peg, 1217665.3.1636_7.peg, WP_004956033.1, F949_RS12545, WP_004913508.1, 1217665.3.2458.peg, F949_RS06140, WP_004952945.1, F949_RS01245, F949_RS13245, WP_004956313.1, WP_004955026.1, WP_004951797.1, purU, F949_RS15600, 1217665.3.1637.peg, 1217665.3.2402.peg, F949_RS11455, F949_RS12765, F949_RS11605, F949_RS07365